One subsystem of SRR9220508.asm1 (Gibbons-Lab/2021_microbiome_course_data), a genome-scale metabolic model of an organism or community that the file does not name: 7 reactions and 9 genes.
The model file names no subsystems; reactions are grouped by the subsystem or pathway that their identifiers have in BiGG, VMH, KEGG or MetaCyc, so a group may be only a fragment of its pathway.

- ATP [cytosol] + Fe(III)dicitrate [periplasm] + H2O [cytosol] => ADP [cytosol] + Fe(III)dicitrate [cytosol] + H+ [cytosol] + Phosphate [cytosol]. Iron transport from ferric dicitrate via ABC system  periplasm, encoded by k141_129_323 or (k141_30_18 and k141_78_36 and k141_78_37).
- 2 Citrate + Iron (Fe3+) <=> Fe(III)dicitrate in the cytosol. Ferric dicitrate chelation, spontaneous (no gene).
- 2 Fe(III)dicitrate + Reduced FMN => 4 Citrate + 2 Fe2+ + FMN C17H19N4O9P + 2 H+ in the cytosol. Ferric dicitrate reductase  fmn, encoded by k141_79_55.
- Ferrypyoverdine P putida KT2440 specific [extracellular space] + H+ [periplasm] => Ferrypyoverdine P putida KT2440 specific [periplasm] + H+ [cytosol]. Ferrypioverdine  Pputida specific  Ton dependent transport, encoded by k141_80_117 and k141_80_118 and k141_90_76.
- 2 Ferrypyoverdine P putida KT2440 specific + Reduced pyrroloquinoline-quinone <=> 2 Fe2+ + 2 H+ + Pyrroloquinoline-quinone + 2 Pyoverdine P putida specific in the periplasm. Ferrypyoverdine  dissociation reduction  Pputida specific, no gene assigned.
- ATP [cytosol] + H2O [cytosol] + Pyoverdine P putida specific [periplasm] => ADP [cytosol] + H+ [cytosol] + Phosphate [cytosol] + Pyoverdine P putida specific [extracellular space]. Pyoverdine export system, encoded by k141_107_4.
- Iron (Fe3+) + Pyoverdine P putida specific <=> Ferrypyoverdine P putida KT2440 specific in the extracellular space. Ferripyoverdine complex formation  P putida KT2440 specific, spontaneous (no gene).

Subsystem: Iron uptake and metabolism